Fructose and mannose metabolism in Staphylococcus aureus M0210
Subsystem of AGORA2 Staphylococcus aureus M0210, a genome-scale metabolic model of Staphylococcus aureus M0210, version 2.01. It holds 6 reactions and 6 genes.

1. D-Fructose 1-Phosphate D-Glyceraldehyde-3-Phosphate-Lyase (FBA2), EC 4.1.2.13
   D-Fructose 1-phosphate <-> Dihydroxyacetone phosphate + D-Glyceraldehyde  (cytosol)
   Genes: B954_RS09375

2. Hexokinase (D-Mannose:ATP) (HEX4), EC 2.7.1.1, 2.7.1.7
   ATP + D-Mannose -> ADP + proton + D-Mannose 6-phosphate  (cytosol)

3. Mannose-6-Phosphate Isomerase (MAN6PI), EC 5.3.1.8
   D-Mannose 6-phosphate <-> D-Fructose 6-phosphate  (cytosol)
   Genes: B954_RS11900 or B954_RS09465

4. mannitol-1-phosphate 5-dehydrogenase (M1PD), EC 1.1.1.17
   D-Mannitol 1-phosphate + Nicotinamide adenine dinucleotide <-> D-Fructose 6-phosphate + proton + Nicotinamide adenine dinucleotide - reduced  (cytosol)
   Genes: B954_RS09520

5. Phosphomannomutase (PMANM), EC 5.4.2.8
   D-Mannose 1-phosphate <-> D-Mannose 6-phosphate  (cytosol)
   Genes: B954_RS11155

6. Hexokinase (D-Fructose:ATP) (HEX7), EC 2.7.1.1, 2.7.1.4
   ATP + D-Fructose -> ADP + D-Fructose 6-phosphate + proton  (cytosol)
   Genes: B954_RS08930